One subsystem of Lactobacillus rhamnosus strain 24 (Tjmoutinho/Lactobacillus), a genome-scale metabolic model of Lacticaseibacillus rhamnosus: 10 reactions and 9 genes.
The model file names no subsystems; reactions are grouped by the subsystem or pathway that their identifiers have in BiGG, VMH, KEGG or MetaCyc, so a group may be only a fragment of its pathway.

reaction | equation | compartment | EC | gene rule | PMID
N-Ribosylnicotinamide:orthophosphate ribosyltransferase | Phosphate + N-Ribosylnicotinamide <-> H+ + Nicotinamide + Ribose 1-phosphate | cytosol | 2.4.2.1 | 47715__SBML_DOTCSBML_DOT__peg_._2072 | -
Nicotinamide amidohydrolase | H2O + Nicotinamide -> NH3 + Niacin | cytosol | 3.5.1.19, 3.5.1.4 | 47715__SBML_DOTCSBML_DOT__peg_._1777 | -
Nicotinate D-ribonucleoside:orthophosphate ribosyltransferase | Phosphate + Nicotinate D-ribonucleoside <-> H+ + Niacin + Ribose 1-phosphate | cytosol | 2.4.2.1 | 47715__SBML_DOTCSBML_DOT__peg_._2072 | -
Nicotinate D-ribonucleotide:diphosphate phosphoribosyltransferase | PPi + Nicotinate ribonucleotide <-> PRPP + Niacin | cytosol | 2.4.2.11 | 47715__SBML_DOTCSBML_DOT__peg_._1778 or 47715__SBML_DOTCSBML_DOT__peg_._2535 | -
Nicotinate-nucleotide:pyrophosphate phosphoribosyltransferase (carboxylating) | H+ + PRPP + Quinolinate -> CO2 + PPi + Nicotinate ribonucleotide | cytosol | 2.4.2.19 | 47715__SBML_DOTCSBML_DOT__peg_._1708 | -
ATP:nicotinamide-nucleotide adenylyltransferase | ATP + Nicotinate ribonucleotide <-> PPi + Deamido-NAD | cytosol | 2.7.7.1, 2.7.7.18 | 47715__SBML_DOTCSBML_DOT__peg_._2438 or 47715__SBML_DOTCSBML_DOT__peg_._2438 | -
deamido-NAD+:ammonia ligase (AMP-forming) | ATP + NH3 + Deamido-NAD -> NAD + PPi + AMP + 2 H+ | cytosol | 6.3.1.5, 6.3.5.1 | 47715__SBML_DOTCSBML_DOT__peg_._2537 | -
ATP:N-ribosylnicotinamide 5'-phosphotransferase | ATP + N-Ribosylnicotinamide <-> ADP + H+ + Nicotinamide ribonucleotide | cytosol | 2.7.1.22 | 47715__SBML_DOTCSBML_DOT__peg_._99 | -
ATP:nicotinamide-nucleotide adenylyltransferase | ATP + Nicotinamide ribonucleotide <-> NAD + PPi | cytosol | 2.7.7.1, 2.7.7.18 | 47715__SBML_DOTCSBML_DOT__peg_._2438 | -
ATP:NAD+ 2'-phosphotransferase | ATP + NAD <-> NADP + ADP + H+ | cytosol | 2.7.1.23 | 47715__SBML_DOTCSBML_DOT__peg_._649 | -

Subsystem: Nicotinate and nicotinamide metabolism